A KEGG organism pathway
Organism: Klebsiella variicola KP5-1 (Prokaryotes > Bacteria > Enterobacteria > Klebsiella)
The steps and any description are KEGG's general ones. This genome's genes are matched to them by orthology.

## Reactions
  L-Glutamate => L-Glutamyl 5-phosphate. ATP + L-Glutamate <=> ADP + L-Glutamyl 5-phosphate (R00239, EC 2.7.2.11). Catalysed by glutamate 5-kinase: A593_15780.
  L-Glutamyl 5-phosphate => L-Glutamate 5-semialdehyde. L-Glutamate 5-semialdehyde + Orthophosphate + NADP+ <=> L-Glutamyl 5-phosphate + NADPH + H+ (R03313, EC 1.2.1.41). Catalysed by glutamate-5-semialdehyde dehydrogenase: A593_15775.

Name of this pathway: Carbapenem biosynthesis - Klebsiella variicola KP5-1
KEGG pathway kpk00332
Class: Metabolism > Biosynthesis of other secondary metabolites

Carbapenems are broad-spectrum beta-lactam antibiotics, which are often considered as the antibiotics of last resort. A naturally occurring carbapenem, thienamycin, was first discovered in Streptomyces cattleya. This diagram shows how a simple carbapenem, carbapenem-3-carboxylate, is synthesized from malonyl-CoA and pyrroline-5-carboxylate. For structurally complex carbapenems, such as thienamycin, olivanic acid, epi-thienamycin and carbapenems of the OA-6129 group, uncertainty remains about the mechanism and timing for the inversion of the C-5 carbapenam bridgehead, the desaturation of the C-2/C-3 bond and the attachment of the C-2 and C-6 side chains.
